Path2Models BMID000000142323: Methane metabolism
Organism: Alteromonas macleodii (strain Balearic Sea AD45)
23 reactions and 28 genes.
The model assigns no subsystems; reactions are grouped by the KEGG pathway of their KEGG reaction, so a group may be only a fragment of its pathway. Arrows are two-way because the pipeline did not curate directions.

1. D-fructose-1,6-bisphosphate D-glyceraldehyde-3-phosphate-lyase (glycerone-phosphate-forming), EC 4.1.2.13
   D-fructofuranose 1,6-bisphosphate(4-) <=> D-glyceraldehyde 3-phosphate + glycerone phosphate  (intracellular)
   Genes: AMBAS45_03980

2. ATP:D-fructose-6-phosphate 1-phosphotransferase, EC 2.7.1.11
   H(+) + D-fructofuranose 1,6-bisphosphate(4-) + ADP <=> ATP + beta-D-fructofuranose 6-phosphate(2-)  (intracellular)
   Genes: AMBAS45_09875 or AMBAS45_00835

3. D-Fructose-1,6-bisphosphate 1-phosphohydrolase, EC 3.1.3.11
   H2O + D-fructofuranose 1,6-bisphosphate(4-) <=> beta-D-fructofuranose 6-phosphate(2-) + phosphate  (intracellular)
   Genes: AMBAS45_00835 or AMBAS45_09875

4. (S)-malate:NAD+ oxidoreductase, EC 1.1.1.299, 1.1.1.37, 1.1.1.38
   H(+) + NADH(2-) + oxaloacetate <=> NAD(+) + (S)-malate  (intracellular)
   Genes: AMBAS45_16780

5. 3-Phospho-D-glycerate:NAD+ 2-oxidoreductase, EC 1.1.1.95
   H(+) + NADH(2-) + 3-phospho-hydroxypyruvate <=> 3-phospho-D-glycerate + NAD(+)  (intracellular)
   Genes: AMBAS45_14490

6. 2-Phospho-D-glycerate 2,3-phosphomutase, EC 5.4.2.1, 5.4.2.4
   3-phospho-D-glycerate <=> 2-phospho-D-glycerate  (intracellular)
   Genes: AMBAS45_01620

7. 2-phospho-D-glycerate hydro-lyase (phosphoenolpyruvate-forming), EC 4.2.1.11
   H2O + phosphoenolpyruvate <=> 2-phospho-D-glycerate  (intracellular)
   Genes: AMBAS45_04460

8. S-(hydroxymethyl)glutathione dehydrogenase, EC 1.-.-.-, 1.1.1.284
   H(+) + NADH(2-) + S-formylglutathionate(1-) <=> S-(hydroxymethyl)glutathione(1-) + NAD(+)  (intracellular)
   Genes: AMBAS45_15075

9. methanol:NAD+ oxidoreductase, EC 1.1.1.244
   H(+) + NADH(2-) + formaldehyde <=> methanol + NAD(+)  (intracellular)
   Genes: AMBAS45_02015 or AMBAS45_12035 or AMBAS45_16980

10. Methanol:oxygen oxidereductase, EC 1.1.3.13
   hydrogen peroxide + formaldehyde <=> methanol + dioxygen  (intracellular)
   Genes: AMBAS45_02015 or AMBAS45_12035 or AMBAS45_16980

11. methanol:ferricytochrome-c oxidoreductase, EC 1.1.2.7
   2 H(+) + 2 ferrocytochrome c + formaldehyde <=> methanol + 2 ferricytochrome c  (intracellular)
   Genes: AMBAS45_02015 or AMBAS45_12035 or AMBAS45_16980

12. 3-Phosphoserine:2-oxoglutarate aminotransferase, EC 2.6.1.52
   2-oxoglutarate + O-phospho-L-serine <=> 3-phospho-hydroxypyruvate + L-glutamate  (intracellular)
   Genes: AMBAS45_10540

13. O-phospho-L-serine phosphohydrolase, EC 3.1.3.2, 3.1.3.26, 3.1.3.3, 3.1.3.8
   H2O + O-phospho-L-serine <=> L-serine + phosphate  (intracellular)
   Genes: AMBAS45_13005

14. L-Serine:glyoxylate aminotransferase, EC 2.6.1.45
   L-serine + glyoxylate <=> glycine + 3-hydroxypyruvate  (intracellular)
   Genes: AMBAS45_10015 or AMBAS45_02500 or AMBAS45_12975

15. 5,10-Methylenetetrahydrofolate:glycine hydroxymethyltransferase, EC 2.1.2.1
   (6R)-5,10-methylenetetrahydrofolate + H2O + glycine <=> L-serine + (6S)-5,6,7,8-tetrahydrofolate  (intracellular)
   Genes: AMBAS45_02500 or AMBAS45_12975 or AMBAS45_14370

16. 5,10-methylenetetrahydromethanopterin:glycine hydroxymethyltransferase, EC 2.1.2.-, 2.1.2.1
   H2O + glycine + 5,10-methylenetetrahydromethanopterin(3-) <=> L-serine + 5,6,7,8-tetrahydromethanopterin(3-)  (intracellular)
   Genes: AMBAS45_02500 or AMBAS45_12975

17. acetyl-CoA:phosphate acetyltransferase, EC 2.3.1.8
   CoA + acetyl phosphate(2-) <=> acetyl-CoA(4-) + phosphate  (intracellular)
   Genes: AMBAS45_07060

18. Acetate:CoA ligase (AMP-forming), EC 6.2.1.1
   diphosphate(3-) + AMP + acetyl-CoA(4-) <=> CoA + acetate + ATP  (intracellular)
   Genes: AMBAS45_16900

19. ATP:acetate phosphotransferase, EC 2.7.2.1, 2.7.2.15
   acetyl phosphate(2-) + ADP <=> acetate + ATP  (intracellular)
   Genes: AMBAS45_07055

20. pyruvate:ferredoxin 2-oxidoreductase (CoA-acetylating), EC 1.2.7.-, 1.2.7.1
   H(+) + CO(2) + reduced ferredoxin + acetyl-CoA(4-) <=> CoA + oxidized ferredoxin + pyruvate  (intracellular)
   Genes: AMBAS45_14535 or AMBAS45_14540 or AMBAS45_14545

21. ATP:pyruvate,water phosphotransferase, EC 2.7.9.2
   H2O + pyruvate + ATP <=> 2 H(+) + AMP + phosphoenolpyruvate + phosphate  (intracellular)
   Genes: AMBAS45_09020 or AMBAS45_11825

22. phosphate:oxaloacetate carboxy-lyase (adding phosphate;phosphoenolpyruvate-forming), EC 4.1.1.31
   H(+) + oxaloacetate + phosphate <=> CO(2) + H2O + phosphoenolpyruvate  (intracellular)
   Genes: AMBAS45_16775 or AMBAS45_19150

23. S-Formylglutathione hydrolase, EC 3.1.2.12
   H2O + S-formylglutathionate(1-) <=> H(+) + formate + glutathione  (intracellular)
   Genes: AMBAS45_16470